AGORA2 Staphylococcus aureus M0531: Beta-alanine metabolism
Organism: Staphylococcus aureus M0531
4 reactions and 3 genes.

- 4-Aminobutanal + H2O + NAD+ => 4-Aminobutanoate + 2 H+ + NADH in the cytosol. Aminobutyraldehyde Dehydrogenase (EC 1.2.1.-, 1.2.1.19, 1.2.1.3), encoded by U1O_RS12045 or U1O_RS11130.
- 4-Aminobutanal + H2O + NADP+ <=> 4-Aminobutanoate + 2 H+ + NADPH in the cytosol. 4-Aminobutyraldehyde:nad[c]+ oxidoreductase (EC 1.2.1.3), encoded by U1O_RS12045 or U1O_RS11130.
- L-aspartate + H+ => beta-alanine + CO2 in the cytosol. Aspartate 1-Decarboxylase (EC 4.1.1.11, 4.1.1.15), encoded by 1158683.3.2061.peg.
- beta-Aminopropion aldehyde + H2O + NAD+ => beta-alanine + 2 H+ + NADH in the cytosol. Beta-Aminopropion Aldehyde:NAD+ Oxidoreductase, encoded by U1O_RS11130 or U1O_RS12045.

Genes: U1O_RS12045, U1O_RS11130, 1158683.3.2061.peg